AGORA2 Staphylococcus aureus subsp aureus CIG1214: Phenylalanine metabolism
Organism: Staphylococcus aureus subsp aureus CIG1214
11 reactions and 11 genes.

- D-Erythrose 4-phosphate + H2O + Phosphoenolpyruvate -> 2-Dehydro-3-deoxy-D-arabino-heptonate 7-phosphate + phosphate in the cytosol. 3-deoxy-D-arabino-heptulosonate 7-phosphate synthetase (EC 4.1.2.15), encoded by unknown gene and DH44_RS16480 and unknown gene.
- 2-Dehydro-3-deoxy-D-arabino-heptonate 7-phosphate -> 3-Dehydroquinate + phosphate in the cytosol. 3-dehydroquinate synthase (EC 4.2.3.4), encoded by DH44_RS14705.
- 3-Dehydroquinate -> 3-Dehydroshikimate + H2O in the cytosol. 3-dehydroquinate dehydratase, irreversible (EC 4.2.1.10), encoded by DH44_RS11050.
- 3-Dehydroshikimate + H+ + NADPH <-> NADP+ + Shikimate in the cytosol. shikimate dehydrogenase (EC 1.1.1.25), encoded by DH44_RS15705.
- ATP + Shikimate -> ADP + H+ + Shikimate 5-phosphate in the cytosol. shikimate kinase (EC 2.7.1.71), encoded by 931435.3.2271_1.peg.
- Phosphoenolpyruvate + Shikimate 5-phosphate <-> 5-O-(1-Carboxyvinyl)-3-phosphoshikimate + phosphate in the cytosol. 3-phosphoshikimate 1-carboxyvinyltransferase (EC 2.5.1.19), encoded by 931435.3.2133_6.peg.
- 5-O-(1-Carboxyvinyl)-3-phosphoshikimate -> chorismate + phosphate in the cytosol. chorismate synthase (EC 4.2.3.5), encoded by 931435.3.2135.peg.
- chorismate -> Prephenate in the cytosol. chorismate mutase (EC 5.4.99.5), encoded by 931435.3.2472_10.peg.
- L-Arogenate + Oxaloacetate <-> L-aspartate + Prephenate in the cytosol. L-arogenate:2-oxoglutarate aminotransferase (EC 2.6.1.57), encoded by 931435.3.1343_17.peg or 931435.3.1636_21.peg.
- H+ + Prephenate -> CO2 + H2O + keto-phenylpyruvate in the cytosol. prephenate dehydratase (EC 4.2.1.51), encoded by 931435.3.1657_13.peg.
- 2-Oxoglutarate + L-phenylalanine <-> L-glutamate + keto-phenylpyruvate in the cytosol. Phenylalanine Transaminase (EC 2.6.1.1, 2.6.1.42, 2.6.1.5, 2.6.1.57, 2.6.1.58, 2.6.1.9), encoded by 931435.3.1343_17.peg or 931435.3.1636_21.peg.